beta-Alanine metabolism in an organism or community that the file does not name
Subsystem of 1496.3082.PATRIC.KEGGprot.bhi (csbl/cdifficile_diet_interactions), a genome-scale metabolic model of an organism or community that the file does not name. It holds 4 reactions and 4 genes.
The model file names no subsystems; reactions are grouped by the subsystem or pathway that their identifiers have in BiGG, VMH, KEGG or MetaCyc, so a group may be only a fragment of its pathway.
The model names genes by KEGG entries, such as psyt:DSAG12_01122. These are probably homologs, not this organism's own genes.

1. Propanoyl-Coa:(Acceptor) 2,3-Oxidoreductase (rxn32155_c), EC 1.3.99.3
   Acrylyl-CoA + FADH2 → Propionyl-CoA + FAD  (cytosol)
   Genes: psyt:DSAG12_01122

2. 3-aminopropanal:NAD+ oxidoreductase (rxn31895_c), EC 1.2.1.-, 1.2.1.19, 1.2.1.3
   3-Aminopropanal + H2O + NAD ⇌ NADH + 2 H+ + beta-Alanine  (cytosol)
   Genes: cdf:CD630_22060

3. Pantoate:Beta-Alanine Ligase (Amp-Forming) (rxn35352_c), EC 6.3.2.1
   beta-Alanine + Pantoate + ATP → PAN + PPi + AMP + 2 H+  (cytosol)
   Genes: cdf:CD630_15120

4. 3-Aminopropanoate:2-oxoglutarate aminotransferase (rxn28267_c), EC 2.6.1.19, 2.6.1.55
   2-Oxoglutarate + beta-Alanine ⇌ L-Glutamate + 3-Oxopropanoate  (cytosol)
   Genes: cdf:CD630_21580

Genes: psyt:DSAG12_01122, cdf:CD630_15120, cdf:CD630_21580, cdf:CD630_22060